Transport  Extracellular in Saccharomyces cerevisiae S288C
Subsystem of iMM904_peroxisome_gpd1-updated_fbc2 (silicolife/yeastchassis), a genome-scale metabolic model of Saccharomyces cerevisiae S288C. It holds 154 reactions and 100 genes.

reaction | equation | compartment | EC | gene rule | PMID
2MBACt: 2 methylbutyl transport extracellular | 2 methylbutyl acetate [cytosol] -> 2 methylbutyl acetate [extra_organism] | several | - | - | -
2MBALDt: 2 Methylbutanal transport extracellular | 2 methylbutyraldehyde [cytosol] <-> 2 methylbutyraldehyde [extra_organism] | several | - | - | -
2MBTOHt: 2 methyl 1 butanol transport extracellular | 2 methyl 1 butanol [cytosol] <-> 2 methyl 1 butanol [extra_organism] | several | - | - | -
2MPPALt: 2 methylpropanal transport extracellular | 2 methylpropanal [cytosol] <-> 2 methylpropanal [extra_organism] | several | - | - | -
2PHETOHt: 2 phenylethanol reversible transport | 2 phenylethanol [extra_organism] <-> 2 phenylethanol [cytosol] | several | - | - | -
3C3HMPt: 2 Isopropylmalate transport diffusion | 3 Carboxy 3 hydroxy 4 methylpentanoate [cytosol] <-> 3 Carboxy 3 hydroxy 4 methylpentanoate [extra_organism] | several | - | - | -
3MBALDt: 3 methylbutanal transport extracellular | 3 Methylbutanal [cytosol] <-> 3 Methylbutanal [extra_organism] | several | - | - | -
3MOPt: 3mop reversible trasport | S 3 Methyl 2 oxopentanoate [extra_organism] <-> S 3 Methyl 2 oxopentanoate [cytosol] | several | - | - | -
4ABZt: 4 Aminobenzoate mitochondrial transport via diffusion | 4 Aminobenzoate [cytosol] <-> 4 Aminobenzoate [extra_organism] | several | - | - | -
5AOPt2: 5 Aminolevulinate transport in via proton symport | 5 Amino 4 oxopentanoate [extra_organism] + H [extra_organism] -> 5 Amino 4 oxopentanoate [cytosol] + H [cytosol] | several | - | UGA4 | -
8AONNt2: 8 Amino 7 oxononanoate reversible transport via proton symport | 8 Amino 7 oxononanoate [extra_organism] + H [extra_organism] <-> 8 Amino 7 oxononanoate [cytosol] + H [cytosol] | several | - | BIO5 | -
ABTt: L arabinitol transport via passive diffusion | L Arabinitol [extra_organism] <-> L Arabinitol [cytosol] | several | - | - | -
ABUTt2r: 4 aminobutyrate reversible transport in via proton symport | 4 Aminobutanoate [extra_organism] + H [extra_organism] <-> 4 Aminobutanoate [cytosol] + H [cytosol] | several | - | UGA4 or PUT4 | -
ACALDt: acetaldehyde reversible transport | Acetaldehyde [extra_organism] <-> Acetaldehyde [cytosol] | several | - | - | -
ACESt: acetic ester transport extracellular | Acetic ester [cytosol] -> Acetic ester [extra_organism] | several | - | - | -
ACt2r: acetate reversible transport via proton symport | Acetate [extra_organism] + H [extra_organism] <-> Acetate [cytosol] + H [cytosol] | several | - | BPH1 | -
ACtr: acetate transporter | Acetate [extra_organism] <-> Acetate [cytosol] | several | - | ADY2 | -
ADEt2: adenine transport in via proton symport | Adenine [extra_organism] + H [extra_organism] -> Adenine [cytosol] + H [cytosol] | several | - | FCY2 or FCY21 or FCY22 or TPN1 | -
ADNt2: adenosine transport in via proton symport | Adenosine [extra_organism] + H [extra_organism] -> Adenosine [cytosol] + H [cytosol] | several | - | FUN26 | -
ALAt2r: L alanine reversible transport via proton symport | L Alanine [extra_organism] + H [extra_organism] <-> L Alanine [cytosol] + H [cytosol] | several | - | AGP1 or GAP1 or TAT2 or PUT4 or DIP5 | -
ALLTNti: allantoin irreversible uniport | Allantoin [extra_organism] -> Allantoin [cytosol] | several | - | DAL4 | -
ALLTTti: allantoate irreversible uniport | Allantoate [extra_organism] -> Allantoate [cytosol] | several | - | DAL5 | -
AMETt2: S adenosyl L methionine transport in via proton symport | S Adenosyl L methionine [extra_organism] + H [extra_organism] -> S Adenosyl L methionine [cytosol] + H [cytosol] | several | - | SAM3 | -
ARAB_Dt: D arabinose reversible transport | D Arabinose [extra_organism] <-> D Arabinose [cytosol] | several | - | - | -
ARAB_Lt: L arabinoase extracellular transport | L Arabinose [extra_organism] <-> L Arabinose [cytosol] | several | - | - | -
ARGt2r: L arganine reversible transport via proton symport | L Arginine [extra_organism] + H [extra_organism] <-> L Arginine [cytosol] + H [cytosol] | several | - | CAN1 or GAP1 or ALP1 | -
ASNt2r: L asparagine reversible transport via proton symport | L Asparagine [extra_organism] + H [extra_organism] <-> L Asparagine [cytosol] + H [cytosol] | several | - | AGP1 or GNP1 or GAP1 or DIP5 | -
ASPt2r: L aspartate reversible transport via proton symport | L Aspartate [extra_organism] + H [extra_organism] <-> L Aspartate [cytosol] + H [cytosol] | several | - | AGP3 or GAP1 or DIP5 | -
ATPS: ATPase cytosolic | ATP [cytosol] + H2O [cytosol] -> ADP [cytosol] + Phosphate [cytosol] + H [extra_organism] | several | 3.6.3.6 | (PMP1 and PMP2 and PMA1) or (PMP1 and PMP2 and PMA2) | -
BTDt_RR: R R butanediol transport | R R 2 3 Butanediol [cytosol] <-> R R 2 3 Butanediol [extra_organism] | several | - | - | -
BTNt2i: Biotin uptake | Biotin [extra_organism] + H [extra_organism] -> Biotin [cytosol] + H [cytosol] | several | - | VHT1 | -
CHLt2: choline transport via proton symport | Choline [extra_organism] + H [extra_organism] -> Choline [cytosol] + H [cytosol] | several | - | HNM1 | -
CITt2r: citrate reversible transport via symport | Citrate [extra_organism] + H [extra_organism] <-> Citrate [cytosol] + H [cytosol] | several | - | - | -
CO2t: CO2 transporter via diffusion | CO2 [extra_organism] <-> CO2 [cytosol] | several | - | - | -
CRNt: L carnitine reversible transport | L Carnitine [extra_organism] <-> L Carnitine [cytosol] | several | - | AGP2 | -
CSNt2: cytosine transport in via proton symport | Cytosine [extra_organism] + H [extra_organism] -> Cytosine [cytosol] + H [cytosol] | several | - | FCY2 or FCY21 or FCY22 or TPN1 | -
CYSt2r: L cysteine reversible transport via proton symport | L Cysteine [extra_organism] + H [extra_organism] <-> L Cysteine [cytosol] + H [cytosol] | several | - | BAP2 or TAT1 or BAP3 or GNP1 or GAP1 or TAT2 | -
CYTDt2: cytidine transport in via proton symport | Cytidine [extra_organism] + H [extra_organism] -> Cytidine [cytosol] + H [cytosol] | several | - | FUN26 | -
DADNt2: deoxyadenosine transport in via proton symport | Deoxyadenosine [extra_organism] + H [extra_organism] -> Deoxyadenosine [cytosol] + H [cytosol] | several | - | - | -
DANNt2: 7 8 Diaminononanoate reversible transport via proton symport | 7 8 Diaminononanoate [extra_organism] + H [extra_organism] <-> 7 8 Diaminononanoate [cytosol] + H [cytosol] | several | - | - | -
DCYTt2: deoxycytidine transport in via proton symport | Deoxycytidine [extra_organism] + H [extra_organism] -> Deoxycytidine [cytosol] + H [cytosol] | several | - | - | -
DGSNt2: deoxyguanosine transport in via proton symport | Deoxyguanosine [extra_organism] + H [extra_organism] -> Deoxyguanosine [cytosol] + H [cytosol] | several | - | - | -
DINSt2: deoxyinosine transport in via proton symport | Deoxyinosine [extra_organism] + H [extra_organism] -> Deoxyinosine [cytosol] + H [cytosol] | several | - | - | -
DTTPt: dTTP reversible uniport | dTTP [extra_organism] <-> dTTP [cytosol] | several | - | - | -
DURIt2: deoxyuridine transport in via proton symport | Deoxyuridine [extra_organism] + H [extra_organism] -> Deoxyuridine [cytosol] + H [cytosol] | several | - | - | -
D_LACt2: D lactate transport via proton symport | H [extra_organism] + D Lactate [extra_organism] <-> H [cytosol] + D Lactate [cytosol] | several | - | JEN1 | -
EPISTt: episterol reversible transport | episterol [extra_organism] <-> episterol [cytosol] | several | - | PDR11 or AUS1 | -
ERGSTt: ergosterol reversible transport | Ergosterol [extra_organism] <-> Ergosterol [cytosol] | several | - | PDR11 or AUS1 | -
ETHAt: ethanolamine transport via diffusion extracellular | Ethanolamine [extra_organism] <-> Ethanolamine [cytosol] | several | - | - | -
ETOHt: ethanol reversible transport | Ethanol [extra_organism] <-> Ethanol [cytosol] | several | - | - | -
FE2t: iron II transport | Fe2 [extra_organism] -> Fe2 [cytosol] | several | - | FET4 | -
FECOSTt: fecosterol reversible transport | fecosterol [extra_organism] <-> fecosterol [cytosol] | several | - | PDR11 or AUS1 | -
FORt: formate transport via diffusion | Formate [extra_organism] <-> Formate [cytosol] | several | - | - | -
FRUt2: D fructose transport in via proton symport | D Fructose [extra_organism] + H [extra_organism] -> D Fructose [cytosol] + H [cytosol] | several | - | HXT15 or HXT7 or HXT6 or HXT3 or HXT13 or HXT10 or HXT4 or HXT1 or HXT5 or HXT8 or HXT9 or HXT16 or HXT2 or HXT17 or HXT11 | -
FUMt2r: fumarate reversible transport via symport | Fumarate [extra_organism] + H [extra_organism] <-> Fumarate [cytosol] + H [cytosol] | several | - | - | -
G3PCt: glycero 3 phosphocholine transport extracellular to cytosol | sn Glycero 3 phosphocholine [extra_organism] <-> sn Glycero 3 phosphocholine [cytosol] | several | - | GIT1 | -
G3PIt: glycero 3 phospho 1 inositol transport extracellular to cytosol | sn Glycero 3 phospho 1 inositol [extra_organism] <-> sn Glycero 3 phospho 1 inositol [cytosol] | several | - | GIT1 | -
GALt2: D galactose transport in via proton symport | D Galactose [extra_organism] + H [extra_organism] -> D Galactose [cytosol] + H [cytosol] | several | - | STL1 or HXT10 or HXT9 or GAL2 or HXT14 or HXT11 | -
GAM6Pt: D glucosamine 6 phosphate reversible uniport | D Glucosamine 6 phosphate [extra_organism] <-> D Glucosamine 6 phosphate [cytosol] | several | - | - | -
GCALDt: Glycoaldehydye reversible transport | Glycolaldehyde [extra_organism] <-> Glycolaldehyde [cytosol] | several | - | - | -
GLCt1: glucose transport uniport | D Glucose [extra_organism] -> D Glucose [cytosol] | several | - | HXT15 or HXT7 or HXT6 or HXT3 or STL1 or HXT13 or HXT10 or HXT4 or HXT1 or HXT5 or HXT8 or HXT9 or HXT16 or GAL2 or HXT2 or HXT17 or HXT11 | -
GLNt2r: L glutamine reversible transport via proton symport | L Glutamine [extra_organism] + H [extra_organism] <-> L Glutamine [cytosol] + H [cytosol] | several | - | AGP1 or GNP1 or GAP1 or DIP5 | -
GLUt2r: L glutamate transport via proton symport reversible | L Glutamate [extra_organism] + H [extra_organism] <-> L Glutamate [cytosol] + H [cytosol] | several | - | AGP1 or STL1 or AGP3 or GAP1 or DIP5 | -
GLXt: glyoxylate transport | Glyoxylate [cytosol] <-> Glyoxylate [extra_organism] | several | - | - | -
GLYt2r: glycine reversible transport via proton symport | Glycine [extra_organism] + H [extra_organism] <-> Glycine [cytosol] + H [cytosol] | several | - | GAP1 or TAT2 or PUT4 or DIP5 | -
GSNt2: guanosine transport in via proton symport | Guanosine [extra_organism] + H [extra_organism] -> Guanosine [cytosol] + H [cytosol] | several | - | - | -
GTHOXti: oxidized glutathione irreversible uniport | Oxidized glutathione [extra_organism] -> Oxidized glutathione [cytosol] | several | - | - | -
GTHRDt2: glutathione transport | Reduced glutathione [extra_organism] -> Reduced glutathione [cytosol] | several | - | OPT1 | -
GUAt2r: guanine reversible transport via proton symport | Guanine [extra_organism] + H [extra_organism] <-> Guanine [cytosol] + H [cytosol] | several | - | FCY2 or FCY21 or FCY22 or TPN1 | -
H2Ot: H2O transport via diffusion | H2O [extra_organism] <-> H2O [cytosol] | several | - | AQY2 or AQY1 | -
HDCAt: Hexadecanoate n C160 transport in via uniport | Hexadecanoate n C160 [extra_organism] -> Hexadecanoate n C160 [cytosol] | several | - | - | -
HDCEAt: hexadecenoate n C161 transport in via uniport | Hexadecenoate n C161 [extra_organism] -> Hexadecenoate n C161 [cytosol] | several | - | - | -
HISt2r: L histidine reversible transport via proton symport | H [extra_organism] + L Histidine [extra_organism] <-> H [cytosol] + L Histidine [cytosol] | several | - | TAT1 or AGP1 or HIP1 or GAP1 | -
HXANt2r: hypoxanthine reversible transport via proton symport | H [extra_organism] + Hypoxanthine [extra_organism] <-> H [cytosol] + Hypoxanthine [cytosol] | several | - | - | -
IAMACt: Isoamyl acetate transport extracellular | isoamyl acetate [cytosol] -> isoamyl acetate [extra_organism] | several | - | - | -
IAMOHt: isoamyl alcohol transport extracellular | Isoamyl alcohol [cytosol] <-> Isoamyl alcohol [extra_organism] | several | - | - | -
IBUTACt: Isobutyl acetate transport extracellular | isobutyl acetate [cytosol] -> isobutyl acetate [extra_organism] | several | - | - | -
IBUTOHt: isobutyl alcohol transport extracellular | isobutyl alcohol [cytosol] <-> isobutyl alcohol [extra_organism] | several | - | - | -
ID3ACALDt: Indoleacetaldehyde transport extracellular | Indole 3 acetaldehyde [cytosol] <-> Indole 3 acetaldehyde [extra_organism] | several | - | - | -
ILEt2r: L isoleucine reversible transport via proton symport | H [extra_organism] + L Isoleucine [extra_organism] <-> H [cytosol] + L Isoleucine [cytosol] | several | - | BAP2 or TAT1 or AGP1 or BAP3 or GAP1 | -
IND3ETHt: Tryptophol transport extracellular | Indole 3 ethanol [cytosol] <-> Indole 3 ethanol [extra_organism] | several | - | - | -
INSTt2: inositol transport in via proton symport | H [extra_organism] + myo Inositol [extra_organism] -> H [cytosol] + myo Inositol [cytosol] | several | - | ITR1 or ITR2 | -
INSt2: inosine transport in via proton symport | H [extra_organism] + Inosine [extra_organism] -> H [cytosol] + Inosine [cytosol] | several | - | - | -
Kt2r: potassium reversible transport via proton symport | H [extra_organism] + potassium [extra_organism] <-> H [cytosol] + potassium [cytosol] | several | - | - | -
LANOSTt: lanosterol reversible transport | Lanosterol [extra_organism] <-> Lanosterol [cytosol] | several | - | PDR11 or AUS1 | -
LEUt2r: L leucine reversible transport via proton symport | H [extra_organism] + L Leucine [extra_organism] <-> H [cytosol] + L Leucine [cytosol] | several | - | BAP2 or TAT1 or AGP1 or BAP3 or GNP1 or GAP1 | -
LYSt2r: L lysine reversible transport via proton symport | H [extra_organism] + L Lysine [extra_organism] <-> H [cytosol] + L Lysine [cytosol] | several | - | GAP1 or LYP1 | -
L_LACt2r: L lactate reversible transport via proton symport | H [extra_organism] + L Lactate [extra_organism] <-> H [cytosol] + L Lactate [cytosol] | several | - | JEN1 | -
MALTt2: maltose transport in via proton symport | H [extra_organism] + Maltose [extra_organism] -> H [cytosol] + Maltose [cytosol] | several | - | MAL31 or MPH2 or MAL11 or MPH3 | -
MALt2r: L malate reversible transport via proton symport | H [extra_organism] + L Malate [extra_organism] <-> H [cytosol] + L Malate [cytosol] | several | - | - | -
AKGMAL: alpha ketoglutaratemalate transporter | 2 Oxoglutarate [cytosol] + L Malate [extra_organism] <-> L Malate [cytosol] + 2 Oxoglutarate [extra_organism] | several | - | - | -
AKGt2r: 2 oxoglutarate reversible transport via symport | 2 Oxoglutarate [extra_organism] + H [extra_organism] <-> 2 Oxoglutarate [cytosol] + H [cytosol] | several | - | - | -
MANt2: D mannose transport in via proton symport | H [extra_organism] + D Mannose [extra_organism] -> H [cytosol] + D Mannose [cytosol] | several | - | HXT15 or HXT7 or HXT6 or HXT3 or HXT13 or HXT10 or HXT4 or HXT1 or HXT5 or HXT8 or HXT9 or HXT16 or HXT2 or HXT17 or HXT11 | -
MELIBt2: melibiose transport in via symport | H [extra_organism] + Melibiose [extra_organism] -> H [cytosol] + Melibiose [cytosol] | several | - | - | -
METt2r: L methionine reversible transport via proton symport | H [extra_organism] + L Methionine [extra_organism] <-> H [cytosol] + L Methionine [cytosol] | several | - | BAP2 or AGP1 or BAP3 or GNP1 or MUP1 or MUP3 or GAP1 | -
MMETt2: S methylmethionine permease | H [extra_organism] + S Methyl L methionine [extra_organism] -> H [cytosol] + S Methyl L methionine [cytosol] | several | - | MMP1 | -
NACt: Nicotinic acid transport | Nicotinate [extra_organism] <-> Nicotinate [cytosol] | several | - | TNA1 | -
NADPt: NADP transporter | NADP+ [cytosol] <-> NADP+ [extra_organism] | several | - | - | -
NAt3_1: sodium proton antiporter HNA is 11 | Sodium [cytosol] + H [extra_organism] <-> H [cytosol] + Sodium [extra_organism] | several | - | NHA1 | -
NFORTYRt: N N bisformyl dityrosine transport extracellular | N N bisformyl dityrosine [cytosol] -> N N bisformyl dityrosine [extra_organism] | several | - | DTR1 | -
NH4t: ammonia reversible transport | Ammonium [extra_organism] <-> Ammonium [cytosol] | several | - | MEP1 or MEP2 or MEP3 | -
NH4ti: ammonia transport efflux cytosol to extracellular | Ammonium [cytosol] -> Ammonium [extra_organism] | several | - | ATO3 | -
NMNTP: nmntp | H [extra_organism] + NMN [extra_organism] -> H [cytosol] + NMN [cytosol] | several | - | - | -
O2t: o2 transport diffusion | O2 [extra_organism] <-> O2 [cytosol] | several | - | - | -
OAAt: Oxaloacetate transport | Oxaloacetate [cytosol] <-> Oxaloacetate [extra_organism] | several | 5.3.2.2 | - | -
OCDCAt: Octadecanoate n C180 transport in via uniport | octadecanoate n C180 [extra_organism] -> octadecanoate n C180 [cytosol] | several | - | - | -
OCDCEAt: Octadecenoate n C181 transport in via uniport | octadecenoate n C181 [extra_organism] -> octadecenoate n C181 [cytosol] | several | - | - | -
OCDCYAt: Octadecynoate n C182 transport in via uniport | octadecadienoate n C182 [extra_organism] -> octadecadienoate n C182 [cytosol] | several | - | - | -
ORNt2r: orntithine reversible transport in via proton symport | H [extra_organism] + Ornithine [extra_organism] <-> H [cytosol] + Ornithine [cytosol] | several | - | CAN1 or GAP1 | -
PACALDt: Phenylacetaldehyde transport extracellular | Phenylacetaldehyde [cytosol] <-> Phenylacetaldehyde [extra_organism] | several | - | - | -
PAPt: PAP reversible uniport | Adenosine 3 5 bisphosphate [extra_organism] <-> Adenosine 3 5 bisphosphate [cytosol] | several | - | - | -
PEPDt3: peptide transport in via proton symport | H [extra_organism] + peptide [extra_organism] -> H [cytosol] + peptide [cytosol] | several | - | PTR2 | -
PHEACt: Phenethyl acetate transport extracellular | Phenethyl acetate [cytosol] -> Phenethyl acetate [extra_organism] | several | - | - | -
PHEt2r: L phenylalanine reversible transport via proton symport | H [extra_organism] + L Phenylalanine [extra_organism] <-> H [cytosol] + L Phenylalanine [cytosol] | several | - | BAP2 or AGP1 or BAP3 or GAP1 or TAT2 | -
PIt2r: phosphate reversible transport via symport | H [extra_organism] + Phosphate [extra_organism] <-> H [cytosol] + Phosphate [cytosol] | several | - | PHO89 or PHO87 or PHO90 or PHO84 or PHO91 | -
PNTOt2: Pantothenate reversible transport via proton symport | H [extra_organism] + R Pantothenate [extra_organism] <-> H [cytosol] + R Pantothenate [cytosol] | several | - | FEN2 | -
PROt2r: L proline reversible transport via proton symport | H [extra_organism] + L Proline [extra_organism] <-> H [cytosol] + L Proline [cytosol] | several | - | GAP1 or PUT4 | -
RIBFLVt2: riboflavin transport in via proton symport | H [extra_organism] + Riboflavin [extra_organism] -> H [cytosol] + Riboflavin [cytosol] | several | - | - | -
RIBt2: ribose transport in via proton symporter | H [extra_organism] + D Ribose [extra_organism] -> H [cytosol] + D Ribose [cytosol] | several | - | - | -
SBT_Dt: D sorbitol transport via passive diffusion | D Sorbitol [extra_organism] <-> D Sorbitol [cytosol] | several | - | - | -
SBT_Lt: L sorbitol transport via passive diffusion | L Sorbitol [extra_organism] <-> L Sorbitol [cytosol] | several | - | - | -
SERt2r: L serine reversible transport via proton symport | H [extra_organism] + L Serine [extra_organism] <-> H [cytosol] + L Serine [cytosol] | several | - | AGP1 or GNP1 or AGP3 or GAP1 or DIP5 | -
SO3ti: sulfite transport efflux cytosol to extracellular | Sulfite [cytosol] -> Sulfite [extra_organism] | several | - | SSU1 | -
SO4ti: sulfate irreversible uniport | Sulfate [extra_organism] -> Sulfate [cytosol] | several | - | SUL1 or VSB1 or SUL2 | -
SPRMt2i: spermine transport via proton antiport irreversible | H [cytosol] + Spermine [extra_organism] -> Spermine [cytosol] + H [extra_organism] | several | - | TPO2 or TPO1 or TPO4 or TPO3 | -
SRB_Lt: L sorbose reversible transport | L Sorbose [extra_organism] <-> L Sorbose [cytosol] | several | - | - | -
SUCCt2r: succinate transport via proton symport | H [extra_organism] + Succinate [extra_organism] <-> H [cytosol] + Succinate [cytosol] | several | - | - | -
SUCRt2: sucrose transport in via proton symport | H [extra_organism] + Sucrose [extra_organism] -> H [cytosol] + Sucrose [cytosol] | several | - | - | -
TAURt: taurine transport | Taurine [cytosol] <-> Taurine [extra_organism] | several | - | - | -
THMDt2: thymidine transport in via proton symport | H [extra_organism] + Thymidine [extra_organism] -> H [cytosol] + Thymidine [cytosol] | several | - | - | -
THMt2: Thiamine transport in via proton symport | H [extra_organism] + Thiamin [extra_organism] -> H [cytosol] + Thiamin [cytosol] | several | - | THI7 or NRT1 or THI72 | -
THRt2r: L threonine reversible transport via proton symport | H [extra_organism] + L Threonine [extra_organism] <-> H [cytosol] + L Threonine [cytosol] | several | - | TAT1 or AGP1 or GNP1 or GAP1 | -
THYMt3r: thymine reversible transport via proton antiport | Thymine [cytosol] + H [extra_organism] <-> H [cytosol] + Thymine [extra_organism] | several | - | - | -
TREt2: trehalose transport in via proton symporter | H [extra_organism] + Trehalose [extra_organism] -> H [cytosol] + Trehalose [cytosol] | several | - | - | -
TRPt2r: L tryptophan reversible transport via proton symport | H [extra_organism] + L Tryptophan [extra_organism] <-> H [cytosol] + L Tryptophan [cytosol] | several | - | BAP2 or TAT1 or BAP3 or GAP1 or TAT2 | -
TTDCAtr: fatty acid transport | tetradecanoate n C140 [extra_organism] <-> tetradecanoate n C140 [cytosol] | several | - | - | -
TYRt2r: L tyrosine reversible transport via proton symport | H [extra_organism] + L Tyrosine [extra_organism] <-> H [cytosol] + L Tyrosine [cytosol] | several | - | BAP2 or TAT1 or AGP1 or BAP3 or GAP1 or TAT2 | -
URAt2: uracil transport in via proton symport | H [extra_organism] + Uracil [extra_organism] -> H [cytosol] + Uracil [cytosol] | several | - | FUR4 | -
UREA2t2: urea reversible transport via proton symport 2 H | 2 H [extra_organism] + Urea [extra_organism] <-> 2 H [cytosol] + Urea [cytosol] | several | - | DUR3 | -
URIt2: uridine transport in via proton symport | H [extra_organism] + Uridine [extra_organism] -> H [cytosol] + Uridine [cytosol] | several | - | FUN26 or FUI1 | -
VALt2r: L valine reversible transport via proton symport | H [extra_organism] + L Valine [extra_organism] <-> H [cytosol] + L Valine [cytosol] | several | - | BAP2 or TAT1 or AGP1 or BAP3 or GAP1 | -
XANt: xanthine reversible transport | Xanthine [extra_organism] <-> Xanthine [cytosol] | several | - | - | -
XTSNt2: xanthosine transport in via proton symport | H [extra_organism] + Xanthosine [extra_organism] -> H [cytosol] + Xanthosine [cytosol] | several | - | - | -
XYLTt: Xylitol transport via passive diffusion | Xylitol [extra_organism] <-> Xylitol [cytosol] | several | - | - | -
XYLt: D xylose reversible transport | D Xylose [extra_organism] <-> D Xylose [cytosol] | several | - | - | -
ZYMSTt: zymosterol reversible transport | zymosterol [extra_organism] <-> zymosterol [cytosol] | several | - | PDR11 or AUS1 | -
GLYCt: glycerol transport via channel | Glycerol [cytosol] <-> Glycerol [extra_organism] | several | - | FPS1 | -
GLYCt2: glycerol transport via symport | Glycerol [extra_organism] + H [extra_organism] -> Glycerol [cytosol] + H [cytosol] | several | - | GUP1 or GUP2 | -
PTRCt3i: putrescine transport in via proton antiport irreversible | H [cytosol] + Putrescine [extra_organism] -> Putrescine [cytosol] + H [extra_organism] | several | - | TPO1 or TPO4 | -
PTRCtex2: putrescine excretion cytosol to extracellular | Putrescine [cytosol] -> Putrescine [extra_organism] | several | - | TPO5 | -
PYRt: Pyruvate exchange diffusion | Pyruvate [cytosol] -> Pyruvate [extra_organism] | several | - | - | -
PYRt2: pyruvate transport in via proton symport | H [extra_organism] + Pyruvate [extra_organism] -> H [cytosol] + Pyruvate [cytosol] | several | - | JEN1 | -
SPMDt3i: spermidine transport in via proton antiport | H [cytosol] + Spermidine [extra_organism] -> Spermidine [cytosol] + H [extra_organism] | several | - | TPO1 or TPO4 | -
SPMDtex2: spermidine excretion cytosol to extracellular | Spermidine [cytosol] -> Spermidine [extra_organism] | several | - | TPO5 | -